Pathway: Pentose phosphate pathway - Lysinibacillus sp. MHQ-1
KEGG pathway lym00030
Organism: Lysinibacillus sp. MHQ-1 (Prokaryotes > Bacteria > Bacillati > Bacillota)
Genes are placed on KEGG's reference pathway by orthology. The organism may not use every step.
Only part of this genome's gene assignments is listed here.
Class: Metabolism > Carbohydrate metabolism

[Reactions]
* D-Ribulose 5-phosphate <=> D-Xylulose 5-phosphate (R01529, EC 5.1.3.1). Catalysed by ribulose-phosphate 3-epimerase: rpe (OL548_12225).
* D-Ribulose 5-phosphate <=> D-Ribose 5-phosphate. D-Ribose 5-phosphate <=> D-Ribulose 5-phosphate (R01056, EC 5.3.1.6). Catalysed by ribose 5-phosphate isomerase B: rpiB (OL548_08970).
